Pathway: Ascorbate and aldarate metabolism - Streptococcus pyogenes STAB901 (serotype M44)
KEGG pathway spyo00053
Organism: Streptococcus pyogenes STAB901 (serotype M44) (Prokaryotes > Bacteria > Bacilli > Streptococcus)
Derived from the reference map by orthology, which does not show that the pathway is active here.
Class: Metabolism > Carbohydrate metabolism

[Ascorbate degradation, ascorbate => D-xylulose-5P (module M00550, complete in this genome)]
1) Ascorbate => L-Ascorbate 6-phosphate. Protein N(pi)-phospho-L-histidine + Ascorbate <=> Protein histidine + L-Ascorbate 6-phosphate (R07671, EC 2.7.1.194). Catalysed by ascorbate PTS system EIIA or EIIAB component: STAB901_01030; ascorbate PTS system EIIB component: STAB901_01025, STAB901_08100; ascorbate PTS system EIIC component: STAB901_08095, STAB901_01020.
2) L-Ascorbate 6-phosphate => 3-Dehydro-L-gulonate 6-phosphate. L-Ascorbate 6-phosphate + H2O <=> 3-Dehydro-L-gulonate 6-phosphate (R07677, EC 3.1.1.-). Catalysed by L-ascorbate 6-phosphate lactonase: STAB901_01055.
3) 3-Dehydro-L-gulonate 6-phosphate => L-Xylulose 5-phosphate. 3-Dehydro-L-gulonate 6-phosphate + H+ <=> L-Xylulose 5-phosphate + CO2 (R07125, EC 4.1.1.85). Catalysed by 3-dehydro-L-gulonate-6-phosphate decarboxylase: ulaD (STAB901_01035).
4) L-Xylulose 5-phosphate => L-Ribulose 5-phosphate. L-Ribulose 5-phosphate <=> L-Xylulose 5-phosphate (R03244, EC 5.1.3.22). Catalysed by L-ribulose-5-phosphate 3-epimerase: STAB901_01040.
5) L-Ribulose 5-phosphate <=> D-Xylulose 5-phosphate (R05850, EC 5.1.3.4). Catalysed by L-ribulose-5-phosphate 4-epimerase: sgaE (STAB901_01045).

[Modules complete in this genome]
  Ascorbate degradation, ascorbate => D-xylulose-5P (M00550)
